One subsystem of lane121s003958_shovill (franciscozorrilla/soil_auxo), a genome-scale metabolic model of an organism or community that the file does not name: 141 reactions and 101 genes.
The model file names no subsystems; reactions are grouped by the subsystem or pathway that their identifiers have in BiGG, VMH, KEGG or MetaCyc, so a group may be only a fragment of its pathway.

reaction | equation | compartment | EC | gene rule | PMID
1,2 diacylglycerol transport via flipping (periplasm to cytoplasm, n-C14:0) | 1,2-Diacyl-sn-glycerol (ditetradecanoyl, n-C14:0) [periplasm] => 1,2-Diacyl-sn-glycerol (ditetradecanoyl, n-C14:0) [cytosol] | several | - | - | -
1,2 diacylglycerol transport via flipping (periplasm to cytoplasm, n-C16:0) | 1,2-Diacyl-sn-glycerol (dihexadecanoyl, n-C16:0) [periplasm] => 1,2-Diacyl-sn-glycerol (dihexadecanoyl, n-C16:0) [cytosol] | several | - | - | -
1,2 diacylglycerol transport via flipping (periplasm to cytoplasm, n-C16:1) | 1,2-Diacyl-sn-glycerol (dihexadec-9-enoyl, n-C16:1) [periplasm] => 1,2-Diacyl-sn-glycerol (dihexadec-9-enoyl, n-C16:1) [cytosol] | several | - | - | -
1,2 diacylglycerol transport via flipping (periplasm to cytoplasm, n-C18:0) | 1,2-Diacyl-sn-glycerol (dioctadecanoyl, n-C18:0) [periplasm] => 1,2-Diacyl-sn-glycerol (dioctadecanoyl, n-C18:0) [cytosol] | several | - | - | -
1,2 diacylglycerol transport via flipping (periplasm to cytoplasm, n-C18:1) | 1,2-Diacyl-sn-glycerol (dioctadec-11-enoyl, n-C18:1) [periplasm] => 1,2-Diacyl-sn-glycerol (dioctadec-11-enoyl, n-C18:1) [cytosol] | several | - | - | -
1,4-alpha-D-glucan transport via ABC system (periplasm) | 1,4-alpha-D-glucan [periplasm] + ATP [cytosol] + H2O [cytosol] => 1,4-alpha-D-glucan [cytosol] + ADP [cytosol] + H+ [cytosol] + Phosphate [cytosol] | several | - | contig00013_39 or (contig00001_351 and contig00005_93) | -
2-Acyl-sn-glycero-3-phosphatidate (n-C12:0) transporter via facilitated diffusion (periplasm) | 2-dodecanoyl-sn-glycerol 3-phosphate [periplasm] => 2-dodecanoyl-sn-glycerol 3-phosphate [cytosol] | several | - | - | -
2-Acyl-sn-glycero-3-phosphoethanolamine (n-C14:1) transporter via facilitated diffusion (periplasm) | 2-Acyl-sn-glycero-3-phosphoethanolamine (n-C14:1) [periplasm] => 2-Acyl-sn-glycero-3-phosphoethanolamine (n-C14:1) [cytosol] | several | - | - | -
2-Acyl-sn-glycero-3-phosphoethanolamine (n-C16:0) transporter via facilitated diffusion (periplasm) | 2-Acyl-sn-glycero-3-phosphoethanolamine (n-C16:0) [periplasm] => 2-Acyl-sn-glycero-3-phosphoethanolamine (n-C16:0) [cytosol] | several | - | - | -
2-Acyl-sn-glycero-3-phosphoethanolamine (n-C16:1) transporter via facilitated diffusion (periplasm) | 2-Acyl-sn-glycero-3-phosphoethanolamine (n-C16:1) [periplasm] => 2-Acyl-sn-glycero-3-phosphoethanolamine (n-C16:1) [cytosol] | several | - | - | -
2-Acyl-sn-glycero-3-phosphoethanolamine (n-C18:1) transporter via facilitated diffusion (periplasm) | 2-Acyl-sn-glycero-3-phosphoethanolamine (n-C18:1) [periplasm] => 2-Acyl-sn-glycero-3-phosphoethanolamine (n-C18:1) [cytosol] | several | - | - | -
2-Acyl-sn-glycero-3-phosphoglycerol (n-C12:0) transporter via facilitated diffusion (periplasm) | 2-Acyl-sn-glycero-3-phosphoglycerol (n-C12:0) [periplasm] => 2-Acyl-sn-glycero-3-phosphoglycerol (n-C12:0) [cytosol] | several | - | - | -
2-Acyl-sn-glycero-3-phosphoglycerol (n-C14:0) transporter via facilitated diffusion (periplasm) | 2-Acyl-sn-glycero-3-phosphoglycerol (n-C14:0) [periplasm] => 2-Acyl-sn-glycero-3-phosphoglycerol (n-C14:0) [cytosol] | several | - | - | -
2-Acyl-sn-glycero-3-phosphoglycerol (n-C16:0) transporter via facilitated diffusion (periplasm) | 2-Acyl-sn-glycero-3-phosphoglycerol (n-C16:0) [periplasm] => 2-Acyl-sn-glycero-3-phosphoglycerol (n-C16:0) [cytosol] | several | - | - | -
2-Acyl-sn-glycero-3-phosphoglycerol (n-C16:1) transporter via facilitated diffusion (periplasm) | 2-Acyl-sn-glycero-3-phosphoglycerol (n-C16:1) [periplasm] => 2-Acyl-sn-glycero-3-phosphoglycerol (n-C16:1) [cytosol] | several | - | - | -
2-Acyl-sn-glycero-3-phosphoglycerol (n-C18:0) transporter via facilitated diffusion (periplasm) | 2-Acyl-sn-glycero-3-phosphoglycerol (n-C18:0) [periplasm] => 2-Acyl-sn-glycero-3-phosphoglycerol (n-C18:0) [cytosol] | several | - | - | -
2-Acyl-sn-glycero-3-phosphoglycerol (n-C18:1) transporter via facilitated diffusion (periplasm) | 2-Acyl-sn-glycero-3-phosphoglycerol (n-C18:1) [periplasm] => 2-Acyl-sn-glycero-3-phosphoglycerol (n-C18:1) [cytosol] | several | - | - | -
3OXOADPt LPAREN pp RPAREN | 3-Oxoadipate [periplasm] + H+ [periplasm] => 3-Oxoadipate [cytosol] + H+ [cytosol] | several | - | - | -
N-Acetyl-D-glucosamine transport via PEP:Pyr PTS  (periplasm) | N-Acetyl-D-glucosamine [periplasm] + Phosphoenolpyruvate [cytosol] => N-Acetyl-D-glucosamine 6-phosphate [cytosol] + Pyruvate [cytosol] | several | - | contig00012_146 or (contig00002_165 and contig00004_54 and contig00012_146) or (contig00004_54 and contig00012_146 and contig00016_9) or (contig00002_165 and contig00004_54 and contig00012_146 and contig00016_9) or (contig00002_165 and contig00004_54 and contig00012_146 and contig00022_38) | -
N-acetyl-D-mannosamine transport via PTS  (periplasm) | N-Acetyl-D-mannosamine [periplasm] + Phosphoenolpyruvate [cytosol] => N-Acetyl-D-mannosamine 6-phosphate [cytosol] + Pyruvate [cytosol] | several | - | (contig00001_634 and contig00001_635 and contig00001_636 and contig00012_146) or (contig00001_634 and contig00001_635 and contig00001_636 and contig00002_165 and contig00012_146) | -
Acetate transport out via proton symport (periplasm) | Acetate [periplasm] + H+ [periplasm] => Acetate [cytosol] + H+ [cytosol] | several | - | - | -
Adenine transport via proton symport (reversible) (periplasm) | Adenine [periplasm] + H+ [periplasm] => Adenine [cytosol] + H+ [cytosol] | several | - | contig00013_149 | -
D-alanyl-D-alanine (DalaDala) transport via ABC system (periplasm) | D-Alanyl-D-alanine [periplasm] + ATP [cytosol] + H2O [cytosol] => ADP [cytosol] + D-Alanyl-D-alanine [cytosol] + H+ [cytosol] + Phosphate [cytosol] | several | - | (contig00005_281 and contig00020_21 and contig00020_22) or (contig00003_276 and contig00003_278 and contig00007_17 and contig00020_25) or (contig00005_281 and contig00020_20 and contig00020_21 and contig00020_22) or (contig00003_276 and contig00003_277 and contig00003_278 and contig00012_73 and contig00020_25) | -
L-alanine transport via ABC system (periplasm) | L-Alanine [periplasm] + ATP [cytosol] + H2O [cytosol] => ADP [cytosol] + L-Alanine [cytosol] + H+ [cytosol] + Phosphate [cytosol] | several | - | contig00021_30 | -
L-alanine transport in via proton symport (periplasm) | L-Alanine [periplasm] + H+ [periplasm] => L-Alanine [cytosol] + H+ [cytosol] | several | - | contig00010_88 | -
Arbutin transport via PEP:Pyr PTS (periplasm) | Arbutin [periplasm] + Phosphoenolpyruvate [cytosol] => Arbutin 6-phosphate [cytosol] + Pyruvate [cytosol] | several | - | (contig00002_165 and contig00012_146) or (contig00002_165 and contig00004_64 and contig00012_146) or (contig00002_165 and contig00006_247 and contig00012_146) | -
L-arabinose transport via proton antiport (periplasm) | L-Arabinose [cytosol] + H+ [periplasm] => L-Arabinose [periplasm] + H+ [cytosol] | several | - | contig00010_119 | -
L-aspartate transport via ABC system (periplasm) | L-Aspartate [periplasm] + ATP [cytosol] + H2O [cytosol] => ADP [cytosol] + L-Aspartate [cytosol] + H+ [cytosol] + Phosphate [cytosol] | several | 3.6.3.21 | contig00003_37 or contig00005_202 | -
Beta-alanine transport in via proton symport (periplasm) | Beta-Alanine [periplasm] + H+ [periplasm] => Beta-Alanine [cytosol] + H+ [cytosol] | several | - | contig00010_88 | -
Butanesulfonate transport via ABC system (periplasm) | ATP [cytosol] + Butanesulfonate [periplasm] + H2O [cytosol] => ADP [cytosol] + Butanesulfonate [cytosol] + H+ [cytosol] + Phosphate [cytosol] | several | - | contig00002_492 or contig00007_49 or contig00007_50 | -
Benzoate transport in via proton symport  2H | Benzoate [periplasm] + 2 H+ [periplasm] => Benzoate [cytosol] + 2 H+ [cytosol] | several | - | - | -
Cadmium (Cd+2) transport out via proton antiport (periplasm) | Cadmium [cytosol] + H+ [periplasm] + Potassium [periplasm] => Cadmium [periplasm] + H+ [cytosol] + Potassium [cytosol] | several | - | contig00009_72 or (contig00005_9 and contig00009_72) or (contig00009_63 and contig00009_64) or (contig00005_9 and contig00009_63 and contig00009_64) | -
Cellobiose transport via PEPPyr PTS | Cellobiose [extracellular space] + Phosphoenolpyruvate [cytosol] => 6-Phospho-beta-D-glucosyl-(1,4)-D-glucose [cytosol] + Pyruvate [cytosol] | several | - | (contig00004_161 and contig00008_170 and contig00008_171) or (contig00004_160 and contig00004_161 and contig00004_163 and contig00008_170 and contig00008_171) or (contig00005_257 and contig00005_258 and contig00005_259 and contig00008_170 and contig00008_171) | -
L-Cysteinylglycine (Cys-Gly) transport via ABC system (periplasm) | ATP [cytosol] + Cys Gly [periplasm] + H2O [cytosol] => ADP [cytosol] + Cys Gly [cytosol] + H+ [cytosol] + Phosphate [cytosol] | several | - | (contig00003_276 and contig00003_278 and contig00007_17 and contig00020_25) or (contig00003_276 and contig00003_277 and contig00003_278 and contig00012_73 and contig00020_25) | -
CO2 transporter via diffusion (periplasm) | CO2 [periplasm] <=> CO2 [cytosol] | several | - | none (spontaneous) | -
Cobalt transport out via proton antiporter (periplasm) | Co2+ [cytosol] + H+ [periplasm] + Potassium [periplasm] => Co2+ [periplasm] + H+ [cytosol] + Potassium [cytosol] | several | - | contig00009_72 or (contig00005_9 and contig00009_72) or (contig00009_63 and contig00009_64) or (contig00005_9 and contig00009_63 and contig00009_64) | -
Chromate transport via ABC system (periplasm) | ATP [cytosol] + Chromate [periplasm] + H2O [cytosol] => ADP [cytosol] + Chromate [cytosol] + H+ [cytosol] + Phosphate [cytosol] | several | - | contig00003_97 | -
Copper transport via ABC system (periplasm) | ATP [cytosol] + Copper [periplasm] + H2O [cytosol] => ADP [cytosol] + Copper [cytosol] + H+ [cytosol] + Phosphate [cytosol] | several | 3.6.3.4 | contig00003_204 | -
L-cysteine export via ABC system (cytoplasm to periplasm) | ATP [cytosol] + L-Cysteine [cytosol] + H2O [cytosol] => ADP [cytosol] + L-Cysteine [periplasm] + H+ [cytosol] + Phosphate [cytosol] | several | 3.6.3.21 | contig00011_94 and contig00011_95 | -
L-cysteine export via facilitated transport | L-Cysteine [cytosol] => L-Cysteine [periplasm] | several | - | contig00004_247 or contig00007_231 | -
D-alanine transport in via proton symport (periplasm) | D-Alanine [periplasm] + H+ [periplasm] => D-Alanine [cytosol] + H+ [cytosol] | several | - | contig00010_88 | -
2-dehydro-3-deoxy-D-gluconate transport via proton symport, reversible (periplasm) | 2-Dehydro-3-deoxy-D-gluconate [periplasm] + H+ [periplasm] => 2-Dehydro-3-deoxy-D-gluconate [cytosol] + H+ [cytosol] | several | - | contig00034_3 | -
D-serine transport in via proton symport (periplasm) | H+ [periplasm] + D-Serine [periplasm] => H+ [cytosol] + D-Serine [cytosol] | several | - | contig00010_88 | -
Ethanesulfonate transport via ABC system (periplasm) | ATP [cytosol] + Ethanesulfonate [periplasm] + H2O [cytosol] => ADP [cytosol] + Ethanesulfonate [cytosol] + H+ [cytosol] + Phosphate [cytosol] | several | - | contig00002_492 or contig00007_50 | -
Ethanol reversible transport via diffusion (periplasm) | Ethanol [periplasm] <=> Ethanol [cytosol] | several | - | none (spontaneous) | -
Fatty-acid--CoA ligase (butanoate transport via vectoral Co-A coupling) | ATP [cytosol] + Butyrate (n-C4:0) [periplasm] + CoA [cytosol] + H+ [periplasm] => AMP [cytosol] + Butanoyl-CoA [cytosol] + H+ [cytosol] + Diphosphate [cytosol] | several | - | - | -
Fatty-acid--CoA ligase (isovalerate transport via vectoral Co-A coupling) | 3-Methylbutanoic acid [periplasm] + ATP [cytosol] + CoA [cytosol] + H+ [periplasm] => AMP [cytosol] + H+ [cytosol] + Isovaleryl-CoA [cytosol] + Diphosphate [cytosol] | several | - | - | -
Iron(II) transport out via antiport (periplasm) | Fe2+ [cytosol] + H+ [periplasm] + Potassium [periplasm] => Fe2+ [periplasm] + H+ [cytosol] + Potassium [cytosol] | several | - | contig00009_72 or (contig00005_9 and contig00009_72) or (contig00009_63 and contig00009_64) or (contig00005_9 and contig00009_63 and contig00009_64) | -
Fructoselysine transport via proton symport (periplasm) | Fructoselysine [periplasm] + H+ [periplasm] => Fructoselysine [cytosol] + H+ [cytosol] | several | - | - | -
Fructose transport via PEP:Pyr PTS (f6p generating) (periplasm) | D-Fructose [periplasm] + Phosphoenolpyruvate [cytosol] => D-Fructose 6-phosphate [cytosol] + Pyruvate [cytosol] | several | - | (contig00001_634 and contig00001_635 and contig00001_636 and contig00012_146) or (contig00001_634 and contig00001_635 and contig00001_636 and contig00002_165 and contig00012_146) | -
D-fructose transport via PEP:Pyr PTS (periplasm) | D-Fructose [periplasm] + Phosphoenolpyruvate [cytosol] => D-Fructose 1-phosphate [cytosol] + Pyruvate [cytosol] | several | - | contig00012_146 or (contig00002_165 and contig00012_146) | -
Sn-glycerol-3-phosphoethanolamine transport via ABC system (periplasm) | ATP [cytosol] + Sn-Glycero-3-phosphoethanolamine [periplasm] + H2O [cytosol] => ADP [cytosol] + Sn-Glycero-3-phosphoethanolamine [cytosol] + H+ [cytosol] + Phosphate [cytosol] | several | - | contig00003_178 or (contig00003_178 and contig00003_204) or (contig00003_178 and contig00003_421) | -
Galactitol transport via PEP:Pyr PTS (periplasm) | Galactitol [periplasm] + Phosphoenolpyruvate [cytosol] => Galactitol 1-phosphate [cytosol] + Pyruvate [cytosol] | several | - | contig00002_165 and contig00012_146 | -
D-galacturonate transport via proton symport, reversible (periplasm) | D-Galacturonate [periplasm] + H+ [periplasm] => D-Galacturonate [cytosol] + H+ [cytosol] | several | - | contig00003_312 | -
D-galactose transport via ABC system (periplasm) | ATP [cytosol] + D-Galactose [periplasm] + H2O [cytosol] => ADP [cytosol] + D-Galactose [cytosol] + H+ [cytosol] + Phosphate [cytosol] | several | 3.6.3.17 | contig00024_41 or (contig00024_40 and contig00024_41) | -
D-glucosamine transport via PEP:Pyr PTS (periplasm) | D-Glucosamine [periplasm] + Phosphoenolpyruvate [cytosol] => D-Glucosamine 6-phosphate [cytosol] + Pyruvate [cytosol] | several | - | (contig00001_634 and contig00001_635 and contig00001_636 and contig00012_146) or (contig00001_634 and contig00001_635 and contig00001_636 and contig00002_165 and contig00012_146) | -
D-gluconate transport via proton symport, reversible (periplasm) | D-Gluconate [periplasm] + H+ [periplasm] => D-Gluconate [cytosol] + H+ [cytosol] | several | - | contig00014_10 | -
D-glucuronate transport via proton symport, reversible (periplasm) | D-Glucuronate [periplasm] + H+ [periplasm] => D-Glucuronate [cytosol] + H+ [cytosol] | several | - | contig00003_312 or contig00034_3 | -
D-glucose transport via ABC system (periplasm) | ATP [cytosol] + D-Glucose [periplasm] + H2O [cytosol] => ADP [cytosol] + D-Glucose [cytosol] + H+ [cytosol] + Phosphate [cytosol] | several | 3.6.3.17 | contig00024_41 or (contig00024_40 and contig00024_41) | -
D-glucose transport via PEP:Pyr PTS (periplasm) | D-Glucose [periplasm] + Phosphoenolpyruvate [cytosol] => D-Glucose 6-phosphate [cytosol] + Pyruvate [cytosol] | several | - | (contig00012_146 and contig00016_9) or (contig00002_165 and contig00012_146 and contig00016_9) or (contig00002_165 and contig00012_146 and contig00022_38) or (contig00004_54 and contig00012_146 and contig00016_9) or (contig00001_634 and contig00001_635 and contig00001_636 and contig00012_146) or (contig00002_165 and contig00004_54 and contig00012_146 and contig00016_9) or (contig00002_165 and contig00004_54 and contig00012_146 and contig00022_38) or (contig00001_634 and contig00001_635 and contig00001_636 and contig00002_165 and contig00012_146) | -
L-glutamine transport via ABC system (periplasm) | ATP [cytosol] + L-Glutamine [periplasm] + H2O [cytosol] => ADP [cytosol] + L-Glutamine [cytosol] + H+ [cytosol] + Phosphate [cytosol] | several | 3.6.3.21 | (contig00003_37 and contig00010_187) or (contig00010_187 and contig00021_5) or (contig00010_187 and contig00023_18) | -
L-glutamate transport via ABC system (periplasm) | ATP [cytosol] + L-Glutamate [periplasm] + H2O [cytosol] => ADP [cytosol] + L-Glutamate [cytosol] + H+ [cytosol] + Phosphate [cytosol] | several | 3.6.3.21 | contig00003_37 or contig00005_202 | -
Sn-Glycerol 2-phosphate transport via ABC system (periplasm) | ATP [cytosol] + Glycerol 2-phosphate [periplasm] + H2O [cytosol] => ADP [cytosol] + Glycerol 2-phosphate [cytosol] + H+ [cytosol] + Phosphate [cytosol] | several | - | contig00003_178 and contig00003_421 | -
Sn-Glycerol 3-phosphate transport via ABC system (periplasm) | ATP [cytosol] + Glycerol 3-phosphate [periplasm] + H2O [cytosol] => ADP [cytosol] + Glycerol 3-phosphate [cytosol] + H+ [cytosol] + Phosphate [cytosol] | several | 3.6.3.20 | contig00003_178 or (contig00003_178 and contig00003_204) or (contig00003_178 and contig00003_421) | -
Glycine transport in via proton symport (periplasm) | Glycine [periplasm] + H+ [periplasm] => Glycine [cytosol] + H+ [cytosol] | several | - | contig00010_88 | -
H2O transport via diffusion (periplasm) | H2O [periplasm] <=> H2O [cytosol] | several | - | none (spontaneous) | -
L-isoleucine transport via ABC system (periplasm) | ATP [cytosol] + H2O [cytosol] + L-Isoleucine [periplasm] => ADP [cytosol] + H+ [cytosol] + L-Isoleucine [cytosol] + Phosphate [cytosol] | several | - | contig00009_142 or contig00021_30 | -
Isethionate transport via ABC system (periplasm) | ATP [cytosol] + H2O [cytosol] + Isethionic acid [periplasm] => ADP [cytosol] + H+ [cytosol] + Isethionic acid [cytosol] + Phosphate [cytosol] | several | - | contig00002_492 or contig00007_49 or contig00007_50 | -
L-leucine transport via ABC system (periplasm) | ATP [cytosol] + H2O [cytosol] + L-Leucine [periplasm] => ADP [cytosol] + H+ [cytosol] + L-Leucine [cytosol] + Phosphate [cytosol] | several | - | contig00009_142 or contig00021_30 | -
Maltohexaose transport via ABC system (periplasm) | ATP [cytosol] + H2O [cytosol] + Maltohexaose [periplasm] => ADP [cytosol] + H+ [cytosol] + Maltohexaose [cytosol] + Phosphate [cytosol] | several | - | contig00013_39 or (contig00001_351 and contig00005_93) | -
Maltose transport via ABC system (periplasm) | ATP [cytosol] + H2O [cytosol] + Maltose [periplasm] => ADP [cytosol] + H+ [cytosol] + Maltose [cytosol] + Phosphate [cytosol] | several | 3.6.3.19 | contig00013_39 or (contig00001_351 and contig00005_93) | -
Maltose transport via PEP:Pyr PTS (periplasm) | Maltose [periplasm] + Phosphoenolpyruvate [cytosol] => Maltose 6'-phosphate [cytosol] + Pyruvate [cytosol] | several | - | (contig00012_146 and contig00016_9) or (contig00002_165 and contig00012_146 and contig00016_9) or (contig00002_165 and contig00012_146 and contig00022_38) | -
D-mannose transport via PEP:Pyr PTS (periplasm) | D-Mannose [periplasm] + Phosphoenolpyruvate [cytosol] => D-Mannose 6-phosphate [cytosol] + Pyruvate [cytosol] | several | - | (contig00001_634 and contig00001_635 and contig00001_636 and contig00012_146) or (contig00001_634 and contig00001_635 and contig00001_636 and contig00002_165 and contig00012_146) | -
Methanol reversible transport via diffusion (periplasm) | Methanol [periplasm] <=> Methanol [cytosol] | several | - | none (spontaneous) | -
L-methionine transport via ABC system (periplasm) | ATP [cytosol] + H2O [cytosol] + L-Methionine [periplasm] => ADP [cytosol] + H+ [cytosol] + L-Methionine [cytosol] + Phosphate [cytosol] | several | - | (contig00004_258 and contig00004_260) or (contig00004_259 and contig00004_260) or (contig00004_258 and contig00004_259 and contig00004_260) or (contig00004_258 and contig00004_260 and contig00007_63) or (contig00004_258 and contig00004_260 and contig00010_104) | -
Magnesium transport in via proton symport (periplasm) | H+ [periplasm] + Magnesium [periplasm] => H+ [cytosol] + Magnesium [cytosol] | several | - | contig00024_4 | -
Mannitol transport via PEP:Pyr PTS (periplasm) | D-Mannitol [periplasm] + Phosphoenolpyruvate [cytosol] => D-Mannitol 1-phosphate [cytosol] + Pyruvate [cytosol] | several | - | (contig00008_164 and contig00012_146) or (contig00002_165 and contig00008_164 and contig00012_146) | -
Methanesulfonate transport via ABC system (periplasm) | ATP [cytosol] + H2O [cytosol] + Methanesulfonate [periplasm] => ADP [cytosol] + H+ [cytosol] + Methanesulfonate [cytosol] + Phosphate [cytosol] | several | - | contig00002_492 or contig00007_50 | -
Nitrogen exchange, diffusion (periplasm) | Nitrogen [periplasm] <=> Nitrogen [cytosol] | several | - | - | -
Nickel transport out via antiport (periplasm) | H+ [periplasm] + Potassium [periplasm] + Nickel [cytosol] => H+ [cytosol] + Potassium [cytosol] + Nickel [periplasm] | several | - | contig00009_72 or (contig00005_9 and contig00009_72) or (contig00009_63 and contig00009_64) or (contig00005_9 and contig00009_63 and contig00009_64) | -
Nitrate transport in via proton symport (periplasm) | H+ [periplasm] + Nitrate [periplasm] => H+ [cytosol] + Nitrate [cytosol] | several | - | contig00003_312 | -
Ornithine transport via ABC system (periplasm) | ATP [cytosol] + H2O [cytosol] + Ornithine [periplasm] => ADP [cytosol] + H+ [cytosol] + Ornithine [cytosol] + Phosphate [cytosol] | several | 3.6.3.21 | contig00001_421 or contig00021_48 | -
Oxalate:Formate antiporter (periplasm) | Formate [cytosol] + Oxalate [periplasm] <=> Formate [periplasm] + Oxalate [cytosol] | several | - | contig00008_152 | -
Phosphatidate transport via ABC system (n-C12:0, periplasm) | ATP [cytosol] + H2O [cytosol] + 1,2-didodecanoyl-sn-glycerol 3-phosphate [cytosol] => ADP [cytosol] + H+ [cytosol] + 1,2-didodecanoyl-sn-glycerol 3-phosphate [periplasm] + Phosphate [cytosol] | several | - | contig00002_459 or contig00006_93 | -
Phosphatidate transport via ABC system (n-C14:0, periplasm) | ATP [cytosol] + H2O [cytosol] + 1,2-ditetradecanoyl-sn-glycerol 3-phosphate [cytosol] => ADP [cytosol] + H+ [cytosol] + 1,2-ditetradecanoyl-sn-glycerol 3-phosphate [periplasm] + Phosphate [cytosol] | several | - | contig00002_459 or contig00006_93 | -
Phosphatidate transport via ABC system (n-C14:1, periplasm) | ATP [cytosol] + H2O [cytosol] + 1,2-ditetradec-7-enoyl-sn-glycerol 3-phosphate [cytosol] => ADP [cytosol] + H+ [cytosol] + 1,2-ditetradec-7-enoyl-sn-glycerol 3-phosphate [periplasm] + Phosphate [cytosol] | several | - | contig00002_459 or contig00006_93 | -
Phosphatidate transport via ABC system (n-C16:0, periplasm) | ATP [cytosol] + H2O [cytosol] + 1,2-dihexadecanoyl-sn-glycerol 3-phosphate [cytosol] => ADP [cytosol] + H+ [cytosol] + 1,2-dihexadecanoyl-sn-glycerol 3-phosphate [periplasm] + Phosphate [cytosol] | several | - | contig00002_459 or contig00006_93 | -
Phosphatidate transport via ABC system (n-C16:1, periplasm) | ATP [cytosol] + H2O [cytosol] + 1,2-dihexadec-9-enoyl-sn-glycerol 3-phosphate [cytosol] => ADP [cytosol] + H+ [cytosol] + 1,2-dihexadec-9-enoyl-sn-glycerol 3-phosphate [periplasm] + Phosphate [cytosol] | several | - | contig00002_459 or contig00006_93 | -
Phosphatidate transport via ABC system (n-C18:0, periplasm) | ATP [cytosol] + H2O [cytosol] + 1,2-dioctadecanoyl-sn-glycerol 3-phosphate [cytosol] => ADP [cytosol] + H+ [cytosol] + 1,2-dioctadecanoyl-sn-glycerol 3-phosphate [periplasm] + Phosphate [cytosol] | several | - | contig00002_459 or contig00006_93 | -
Phosphatidate transport via ABC system (n-C18:1, periplasm) | ATP [cytosol] + H2O [cytosol] + 1,2-dioctadec-11-enoyl-sn-glycerol 3-phosphate [cytosol] => ADP [cytosol] + H+ [cytosol] + 1,2-dioctadec-11-enoyl-sn-glycerol 3-phosphate [periplasm] + Phosphate [cytosol] | several | - | contig00002_459 or contig00006_93 | -
Phosphatidylethanolamine transport via ABC system (n-C12:0, periplasm) | ATP [cytosol] + H2O [cytosol] + Phosphatidylethanolamine (didodecanoyl, n-C12:0) [cytosol] => ADP [cytosol] + H+ [cytosol] + Phosphatidylethanolamine (didodecanoyl, n-C12:0) [periplasm] + Phosphate [cytosol] | several | - | contig00002_459 or contig00006_93 | -
Phosphatidylethanolamine transport via ABC system (n-C14:1, periplasm) | ATP [cytosol] + H2O [cytosol] + Phosphatidylethanolamine (ditetradec-7-enoyl, n-C14:1) [cytosol] => ADP [cytosol] + H+ [cytosol] + Phosphatidylethanolamine (ditetradec-7-enoyl, n-C14:1) [periplasm] + Phosphate [cytosol] | several | - | contig00002_459 or contig00006_93 | -
Phosphatidylethanolamine transport via ABC system (n-C16:0, periplasm) | ATP [cytosol] + H2O [cytosol] + Phosphatidylethanolamine (dihexadecanoyl, n-C16:0) [cytosol] => ADP [cytosol] + H+ [cytosol] + Phosphatidylethanolamine (dihexadecanoyl, n-C16:0) [periplasm] + Phosphate [cytosol] | several | - | contig00002_459 or contig00006_93 | -
Phosphatidylethanolamine transport via ABC system (n-C16:1, periplasm) | ATP [cytosol] + H2O [cytosol] + Phosphatidylethanolamine (dihexadec-9enoyl, n-C16:1) [cytosol] => ADP [cytosol] + H+ [cytosol] + Phosphatidylethanolamine (dihexadec-9enoyl, n-C16:1) [periplasm] + Phosphate [cytosol] | several | - | contig00002_459 or contig00006_93 | -
Phosphatidylethanolamine transport via ABC system (n-C18:1, periplasm) | ATP [cytosol] + H2O [cytosol] + Phosphatidylethanolamine (dioctadec-11-enoyl, n-C18:1) [cytosol] => ADP [cytosol] + H+ [cytosol] + Phosphatidylethanolamine (dioctadec-11-enoyl, n-C18:1) [periplasm] + Phosphate [cytosol] | several | - | contig00002_459 or contig00006_93 | -
Phosphatidylglycerol transport via ABC system (n-C12:0, periplasm) | ATP [cytosol] + H2O [cytosol] + Phosphatidylglycerol (didodecanoyl, n-C12:0) [cytosol] => ADP [cytosol] + H+ [cytosol] + Phosphatidylglycerol (didodecanoyl, n-C12:0) [periplasm] + Phosphate [cytosol] | several | - | contig00002_459 or contig00006_93 | -
Phosphatidylglycerol transport via ABC system (n-C14:0, periplasm) | ATP [cytosol] + H2O [cytosol] + Phosphatidylglycerol (ditetradecanoyl, n-C14:0) [cytosol] => ADP [cytosol] + H+ [cytosol] + Phosphatidylglycerol (ditetradecanoyl, n-C14:0) [periplasm] + Phosphate [cytosol] | several | - | contig00002_459 or contig00006_93 | -
Phosphatidylglycerol transport via ABC system (n-C16:0, periplasm) | ATP [cytosol] + H2O [cytosol] + Phosphatidylglycerol (dihexadecanoyl, n-C16:0) [cytosol] => ADP [cytosol] + H+ [cytosol] + Phosphatidylglycerol (dihexadecanoyl, n-C16:0) [periplasm] + Phosphate [cytosol] | several | - | contig00002_459 or contig00006_93 | -
Phosphatidylglycerol transport via ABC system (n-C16:1, periplasm) | ATP [cytosol] + H2O [cytosol] + Phosphatidylglycerol (dihexadec-9-enoyl, n-C16:1) [cytosol] => ADP [cytosol] + H+ [cytosol] + Phosphatidylglycerol (dihexadec-9-enoyl, n-C16:1) [periplasm] + Phosphate [cytosol] | several | - | contig00002_459 or contig00006_93 | -
Phosphatidylglycerol transport via ABC system (n-C18:0, periplasm) | ATP [cytosol] + H2O [cytosol] + Phosphatidylglycerol (dioctadecanoyl, n-C18:0) [cytosol] => ADP [cytosol] + H+ [cytosol] + Phosphatidylglycerol (dioctadecanoyl, n-C18:0) [periplasm] + Phosphate [cytosol] | several | - | contig00002_459 or contig00006_93 | -
Phosphatidylglycerol transport via ABC system (n-C18:1, periplasm) | ATP [cytosol] + H2O [cytosol] + Phosphatidylglycerol (dioctadec-11-enoyl, n-C18:1) [cytosol] => ADP [cytosol] + H+ [cytosol] + Phosphatidylglycerol (dioctadec-11-enoyl, n-C18:1) [periplasm] + Phosphate [cytosol] | several | - | contig00002_459 or contig00006_93 | -
Phosphatidylglycerophosphate transport via ABC system (n-C16:1, periplasm) | ATP [cytosol] + H2O [cytosol] + Phosphatidylglycerophosphate (dihexadec-9-enoyl, n-C16:1) [cytosol] => ADP [cytosol] + H+ [cytosol] + Phosphatidylglycerophosphate (dihexadec-9-enoyl, n-C16:1) [periplasm] + Phosphate [cytosol] | several | - | contig00002_459 or contig00006_93 | -
L-phenylalanine reversible transport via proton symport (periplasm) | H+ [periplasm] + L-Phenylalanine [periplasm] => H+ [cytosol] + L-Phenylalanine [cytosol] | several | - | contig00008_48 or contig00013_80 | -
H+/Propionate symporter (periplasm) | H+ [periplasm] + Propionate (n-C3:0) [periplasm] => H+ [cytosol] + Propionate (n-C3:0) [cytosol] | several | - | - | -
Propanol transport in via proton symport (periplasm) | H+ [periplasm] + 1-Propanol [periplasm] => H+ [cytosol] + 1-Propanol [cytosol] | several | - | - | -
L-Prolinylglycine (Pro-Gly) transport via ABC system (periplasm) | ATP [cytosol] + H2O [cytosol] + L-Prolinylglycine [periplasm] => ADP [cytosol] + H+ [cytosol] + Phosphate [cytosol] + L-Prolinylglycine [cytosol] | several | - | (contig00003_276 and contig00003_278 and contig00007_17 and contig00020_25) or (contig00003_276 and contig00003_277 and contig00003_278 and contig00012_73 and contig00020_25) | -
Putrescine transport via ABC system (periplasm) | ATP [cytosol] + H2O [cytosol] + Putrescine [periplasm] => ADP [cytosol] + H+ [cytosol] + Phosphate [cytosol] + Putrescine [cytosol] | several | 3.6.3.31 | contig00005_93 or (contig00003_37 and contig00005_95) or (contig00005_95 and contig00006_160) or (contig00005_95 and contig00005_97 and contig00014_96) | -
Pyruvate reversible transport via proton symport (periplasm) | H+ [periplasm] + Pyruvate [periplasm] => H+ [cytosol] + Pyruvate [cytosol] | several | - | - | -
D-ribose transport via ABC system (periplasm) | ATP [cytosol] + H2O [cytosol] + D-Ribose [periplasm] => ADP [cytosol] + H+ [cytosol] + Phosphate [cytosol] + D-Ribose [cytosol] | several | 3.6.3.17 | contig00002_361 or (contig00021_48 and contig00024_40) or (contig00002_361 and contig00002_362 and contig00014_36) or (contig00002_362 and contig00003_387 and contig00024_41) | -
D-sorbitol transport via PEP:Pyr PTS (periplasm) | Phosphoenolpyruvate [cytosol] + D-Sorbitol [periplasm] => Pyruvate [cytosol] + D-Sorbitol 6-phosphate [cytosol] | several | - | contig00002_165 and contig00012_146 | -
Sulfite transport via ABC system (periplasm) | ATP [cytosol] + H2O [cytosol] + Sulfite [periplasm] => ADP [cytosol] + H+ [cytosol] + Phosphate [cytosol] + Sulfite [cytosol] | several | - | contig00003_97 | -
Sucrose transport via PEP:Pyr  (periplasm) | Phosphoenolpyruvate [cytosol] + Sucrose [periplasm] => Pyruvate [cytosol] + Sucrose 6-phosphate [cytosol] | several | - | contig00012_56 or (contig00002_165 and contig00012_146 and contig00016_9) or (contig00002_165 and contig00012_146 and contig00022_38) | -
Sulfoacetate transport via ABC system (periplasm) | ATP [cytosol] + H2O [cytosol] + Sulfoacetate [periplasm] => ADP [cytosol] + H+ [cytosol] + Phosphate [cytosol] + Sulfoacetate [cytosol] | several | - | contig00002_492 or contig00007_50 | -
Taurine transport via ABC system (periplasm) | ATP [cytosol] + H2O [cytosol] + Taurine [periplasm] => ADP [cytosol] + H+ [cytosol] + Phosphate [cytosol] + Taurine [cytosol] | several | 3.6.3.36 | contig00002_492 or contig00007_49 | -
Thiamine transport via ABC system (periplasm) | ATP [cytosol] + H2O [cytosol] + Thiamin [periplasm] => ADP [cytosol] + H+ [cytosol] + Phosphate [cytosol] + Thiamin [cytosol] | several | - | contig00012_39 | -
L-threonine transport via ABC system (periplasm) | ATP [cytosol] + H2O [cytosol] + L-Threonine [periplasm] => ADP [cytosol] + H+ [cytosol] + Phosphate [cytosol] + L-Threonine [cytosol] | several | - | contig00021_30 | -
L-tryptophan reversible transport via proton symport (periplasm) | H+ [periplasm] + L-Tryptophan [periplasm] => H+ [cytosol] + L-Tryptophan [cytosol] | several | - | contig00013_80 | -
L-tyrosine reversible transport via proton symport (periplasm) | H+ [periplasm] + L-Tyrosine [periplasm] => H+ [cytosol] + L-Tyrosine [cytosol] | several | - | contig00008_48 or contig00013_80 | -
L-valine transport via ABC system (periplasm) | ATP [cytosol] + H2O [cytosol] + L-Valine [periplasm] => ADP [cytosol] + H+ [cytosol] + Phosphate [cytosol] + L-Valine [cytosol] | several | - | contig00009_142 or contig00021_30 | -
L-valine reversible transport via proton symport (periplasm) | H+ [periplasm] + L-Valine [periplasm] => H+ [cytosol] + L-Valine [cytosol] | several | - | contig00028_3 | -
D-xylose transport via ABC system (periplasm) | ATP [cytosol] + H2O [cytosol] + D-Xylose [periplasm] => ADP [cytosol] + H+ [cytosol] + Phosphate [cytosol] + D-Xylose [cytosol] | several | - | (contig00003_318 and contig00003_319) or (contig00003_318 and contig00003_319 and contig00003_320) | -
Zinc transport out via antiport (periplasm) | H+ [periplasm] + Potassium [periplasm] + Zinc [cytosol] => H+ [cytosol] + Potassium [cytosol] + Zinc [periplasm] | several | - | contig00009_72 or (contig00005_9 and contig00009_72) or (contig00009_63 and contig00009_64) or (contig00005_9 and contig00009_63 and contig00009_64) | -
L-arginine transport via ABC system (periplasm) | L-Arginine [periplasm] + ATP [cytosol] + H2O [cytosol] => ADP [cytosol] + L-Arginine [cytosol] + H+ [cytosol] + Phosphate [cytosol] | several | 3.6.3.21 | contig00001_421 or contig00021_48 | -
L-arginine transport out via proton antiport (cytoplasm to periplasm) | L-Arginine [cytosol] + H+ [periplasm] => L-Arginine [periplasm] + H+ [cytosol] | several | - | - | -
Choline transport via ABC system (periplasm) | ATP [cytosol] + Choline [periplasm] + H2O [cytosol] => ADP [cytosol] + Choline [cytosol] + H+ [cytosol] + Phosphate [cytosol] | several | - | contig00005_202 | -
Choline transport via proton antiport (periplasm) | Choline [cytosol] + H+ [periplasm] => Choline [periplasm] + H+ [cytosol] | several | - | - | -
D-arabinose transport via proton symport (periplasm) | D Arabinose [periplasm] + H+ [periplasm] => D Arabinose [cytosol] + H+ [cytosol] | several | - | - | -
D-arabinose transport via proton antiport (periplasm) | D Arabinose [cytosol] + H+ [periplasm] => D Arabinose [periplasm] + H+ [cytosol] | several | - | contig00010_119 | -
Glycine betaine transport via ABC system (periplasm) | ATP [cytosol] + Glycine betaine [periplasm] + H2O [cytosol] => ADP [cytosol] + Glycine betaine [cytosol] + H+ [cytosol] + Phosphate [cytosol] | several | - | contig00005_202 or contig00007_72 | -
Glycine betaine transport via proton antiport (periplasm) | Glycine betaine [cytosol] + H+ [periplasm] => Glycine betaine [periplasm] + H+ [cytosol] | several | - | - | -
Glutathione export via ABC system (cytoplasm to periplasm) | ATP [cytosol] + Reduced glutathione [cytosol] + H2O [cytosol] => ADP [cytosol] + Reduced glutathione [periplasm] + H+ [cytosol] + Phosphate [cytosol] | several | - | contig00001_125 or (contig00011_94 and contig00011_95) | -
Reduced glutathione via ABC system (periplasm) | ATP [cytosol] + Reduced glutathione [periplasm] + H2O [cytosol] => ADP [cytosol] + Reduced glutathione [cytosol] + H+ [cytosol] + Phosphate [cytosol] | several | - | (contig00003_276 and contig00006_76 and contig00006_77 and contig00006_79) or (contig00003_276 and contig00006_77 and contig00006_79 and contig00020_22) | -
Lactose transport via proton aniport (periplasm) | H+ [periplasm] + Lactose [cytosol] => H+ [cytosol] + Lactose [periplasm] | several | - | contig00010_119 | -
Lactose transport via proton symport (periplasm) | H+ [periplasm] + Lactose [periplasm] => H+ [cytosol] + Lactose [cytosol] | several | - | contig00006_236 | -
L-lysine transport via ABC system (periplasm) | ATP [cytosol] + H2O [cytosol] + L-Lysine [periplasm] => ADP [cytosol] + H+ [cytosol] + L-Lysine [cytosol] + Phosphate [cytosol] | several | 3.6.3.21 | contig00001_421 or contig00021_48 | -
L-lysine transport out via proton antiport (cytoplasm to periplasm) | H+ [periplasm] + L-Lysine [cytosol] => H+ [cytosol] + L-Lysine [periplasm] | several | - | contig00008_85 | -
L-lysine transport in via proton symport (periplasm) | H+ [periplasm] + L-Lysine [periplasm] => H+ [cytosol] + L-Lysine [cytosol] | several | - | contig00011_61 | -
Melibiose transport in via symport (periplasm) | H+ [periplasm] + Melibiose [periplasm] => H+ [cytosol] + Melibiose [cytosol] | several | - | contig00001_57 or contig00005_239 | -
Melibiose transport in via antiport (periplasm) | H+ [periplasm] + Melibiose [cytosol] => H+ [cytosol] + Melibiose [periplasm] | several | - | contig00010_119 | -
Spermidine transport via ABC system (periplasm) | ATP [cytosol] + H2O [cytosol] + Spermidine [periplasm] => ADP [cytosol] + H+ [cytosol] + Phosphate [cytosol] + Spermidine [cytosol] | several | 3.6.3.31 | contig00005_95 and contig00005_97 and contig00014_96 | -
Spermidine transport out via proton antiport (periplasm) | H+ [periplasm] + Spermidine [cytosol] => H+ [cytosol] + Spermidine [periplasm] | several | - | contig00009_12 and contig00014_15 | -

Subsystem: Transport, Inner Membrane